One subsystem of KBase model GCF_000017705.1, a genome-scale metabolic model of Vibrio campbellii ATCC BAA-1116: 8 reactions and 11 genes.
The model file names no subsystems; reactions are grouped by the subsystem or pathway that their identifiers have in BiGG, VMH, KEGG or MetaCyc, so a group may be only a fragment of its pathway.

1. 2-phenylacetamide amidohydrolase, EC 3.5.1.4
   H2O + H+ + 2-Phenylacetamide <-> NH3 + PACT  (cytosol)
   Genes: VIBHAR_RS08190
   KEGG R02540

2. acetaldehyde:NAD+ oxidoreductase (CoA-acetylating), EC 1.2.1.10
   NAD + CoA + Acetaldehyde <-> NADH + Acetyl-CoA + H+  (cytosol)
   Genes: VIBHAR_RS14080
   KEGG R00228

3. L-Phenylalanine,tetrahydrobiopterin:oxygen oxidoreductase (4-hydroxylating), EC 1.14.16.1
   O2 + L-Phenylalanine + Tetrahydrobiopterin -> H2O + L-Tyrosine + Dihydrobiopterin  (cytosol)
   Genes: VIBHAR_RS20440
   KEGG R01795

4. (S)-3-hydroxyacyl-CoA:NAD+ oxidoreductase, EC 1.1.1.157, 1.1.1.35
   NAD + 4 H+ + (3S)-3-Hydroxyadipyl-CoA <-> NADH + 3-Oxoadipyl-CoA  (cytosol)
   Genes: VIBHAR_RS02160 and VIBHAR_RS14555 and VIBHAR_RS20690 and VIBHAR_RS20685
   KEGG R06941

5. 4-hydroxy-2-oxopentanoate pyruvate-lyase (acetaldehyde-forming), EC 4.1.3.39
   Pyruvate + Acetaldehyde <-> 4-Hydroxy-2-oxovalerate  (cytosol)
   Genes: VIBHAR_RS11995
   KEGG R00750

6. 2-oxopent-4-enoate hydratase, EC 4.2.1.80
   H2O + Oxopent-4-enoate -> 4-Hydroxy-2-oxovalerate  (cytosol)
   Genes: VIBHAR_RS24110
   KEGG R02601

7. L-Phenylalanine:2-oxoglutarate aminotransferase, EC 2.6.1.1, 2.6.1.5, 2.6.1.57
   2-Oxoglutarate + L-Phenylalanine <-> L-Glutamate + Phenylpyruvate  (cytosol)
   Genes: VIBHAR_RS08595
   KEGG R00694

8. Phenylpyruvate:oxygen oxidoreductase (hydroxylating,decarboxylating), EC 1.13.11.27
   O2 + Phenylpyruvate -> CO2 + 2-Hydroxyphenylacetate  (cytosol)
   Genes: VIBHAR_RS10210
   KEGG R01372

Genes: VIBHAR_RS08190, VIBHAR_RS14080, VIBHAR_RS10210, VIBHAR_RS20440, VIBHAR_RS02160, VIBHAR_RS14555, VIBHAR_RS20690, VIBHAR_RS20685, VIBHAR_RS11995, VIBHAR_RS24110, VIBHAR_RS08595

Subsystem: Phenylalanine metabolism